One subsystem of Path2Models BMID000000140466, a genome-scale metabolic model of Macaca mulatta: 36 reactions and 72 genes.
The model assigns no subsystems; reactions are grouped by the KEGG pathway of their KEGG reaction, so a group may be only a fragment of its pathway. Arrows are two-way because the pipeline did not curate directions.

1. Succinate:ubiquinone oxidoreductase, EC 1.3.5.1
   succinate(2-) + Ubiquinone <=> Ubiquinol + fumarate(2-)  (intracellular)
   Genes: SDHB or 700693 or LOC702309 or LOC704336 or SDHA or LOC711326 or SDHC or 723442
   KEGG R02164

2. (S)-malate hydro-lyase (fumarate-forming), EC 4.2.1.2
   H2O + fumarate(2-) <=> (S)-malate  (intracellular)
   Genes: FH
   KEGG R01082

3. (S)-malate:NAD+ oxidoreductase, EC 1.1.1.299, 1.1.1.37, 1.1.1.38
   H(+) + NADH(2-) + oxaloacetate <=> NAD(+) + (S)-malate  (intracellular)
   Genes: MDH1 or MDH2
   KEGG R00342

4. (S)-malate:NAD+ oxidoreductase (decarboxylating), EC 1.1.1.38, 1.1.1.39, 1.1.1.40, 4.1.1.3
   NAD(+) + (S)-malate <=> NADH(2-) + CO(2) + pyruvate  (intracellular)
   Genes: ME2 or ME1 or ME3
   KEGG R00214

5. pyruvate:thiamin diphosphate acetaldehydetransferase (decarboxylating), EC 1.2.4.1, 2.2.1.6, 4.1.1.1
   H(+) + H(+) + pyruvate + Thiamine diphosphate <=> CO(2) + 2-Hydroxyethyl-ThPP  (intracellular)
   Genes: PDHA1 or PDHB or PDHA2 or LOC719277
   KEGG R00014

6. R03270, EC 1.2.4.1
   H(+) + [Dihydrolipoyllysine-residue acetyltransferase] S-acetyldihydrolipoyllysine + Thiamine diphosphate <=> 2-Hydroxyethyl-ThPP + Enzyme N6-(lipoyl)lysine  (intracellular)
   Genes: PDHA1 or PDHB or PDHA2 or LOC719277
   KEGG R03270

7. enzyme N6-(dihydrolipoyl)lysine:NAD+ oxidoreductase, EC 1.8.1.4
   H(+) + NADH(2-) + Enzyme N6-(lipoyl)lysine <=> dihydrolipoylprotein + NAD(+)  (intracellular)
   Genes: DLD or OGDH or DLST or OGDHL
   KEGG R07618

8. acetyl-CoA:enzyme N6-(dihydrolipoyl)lysine S-acetyltransferase, EC 2.3.1.12
   dihydrolipoylprotein + acetyl-CoA(4-) <=> CoA + [Dihydrolipoyllysine-residue acetyltransferase] S-acetyldihydrolipoyllysine  (intracellular)
   Genes: DLAT or LOC713467
   KEGG R02569

9. Acetaldehyde:NAD+ oxidoreductase, EC 1.17.1.4, 1.2.1.18, 1.2.1.19, 1.2.1.21, 1.2.1.22, 1.2.1.24, 1.2.1.28, 1.2.1.3, 1.2.1.31, 1.2.1.32, 1.2.1.36, 1.2.1.39, 1.2.1.41, 1.2.1.46, 1.2.1.47, 1.2.1.48, 1.2.1.5, 1.2.1.69, 1.2.1.8, 1.5.1.12
   H2O + acetaldehyde + NAD(+) <=> 2 H(+) + NADH(2-) + acetate  (intracellular)
   Genes: ALDH9A1 or ALDH7A1 or ALDH3A2 or ALDH2 or LOC716090 or ALDH1B1 or ALDH1A3 or ALDH3A1 or ALDH3B1 or ALDH3B2
   KEGG R00710

10. Acetaldehyde:NADP+ oxidoreductase, EC 1.2.1.3, 1.2.1.4, 1.2.1.5
   H2O + NADP(+) + acetaldehyde <=> 2 H(+) + acetate + NADPH  (intracellular)
   Genes: ALDH1A3 or ALDH3A1 or ALDH3B1 or ALDH3B2 or ALDH9A1 or ALDH7A1 or ALDH3A2 or ALDH2 or LOC716090 or ALDH1B1
   KEGG R00711

11. Acetyl-CoA hydrolase, EC 3.1.2.1
   H2O + acetyl-CoA(4-) <=> H(+) + CoA + acetate  (intracellular)
   Genes: ACOT12
   KEGG R00227

12. ATP:acetate adenylyltransferase, EC 6.2.1.1
   H(+) + acetate + ATP <=> diphosphate(3-) + acetyl AMP  (intracellular)
   Genes: ACSS1 or ACSS2
   KEGG R00316

13. acetyl adenylate:CoA acetyltransferase, EC 6.2.1.1
   H(+) + AMP + acetyl-CoA(4-) <=> CoA + acetyl AMP  (intracellular)
   Genes: ACSS1 or ACSS2
   KEGG R00236

14. Acetyl phosphate phosphohydrolase, EC 3.6.1.7
   H2O + acetyl phosphate(2-) <=> H(+) + acetate + phosphate  (intracellular)
   Genes: LOC697471 or ACYP2
   KEGG R00317

15. Acetate:CoA ligase (ADP-forming), EC 6.2.1.13
   CoA + acetate + ATP <=> acetyl-CoA(4-) + ADP + phosphate  (intracellular)
   Genes: ACSS1 or ACSS2
   KEGG R00229

16. Acetyl-CoA:acetyl-CoA C-acetyltransferase, EC 2.3.1.16, 2.3.1.9
   CoA + acetoacetyl-CoA(4-) <=> 2 acetyl-CoA(4-)  (intracellular)
   Genes: ACAT1 or LOC708750
   KEGG R00238

17. Acetyl-CoA:carbon-dioxide ligase (ADP-forming), EC 6.4.1.2
   H(+) + malonyl-CoA(5-) + ADP + phosphate <=> acetyl-CoA(4-) + ATP + bicarbonate  (intracellular)
   Genes: ACACB or ACACA
   KEGG R00742

18. Pyruvate:carbon-dioxide ligase (ADP-forming), EC 6.4.1.1
   pyruvate + ATP + bicarbonate <=> H(+) + oxaloacetate + ADP + phosphate  (intracellular)
   Genes: PC
   KEGG R00344

19. GTP:oxaloacetate carboxy-lyase (adding GTP;phosphoenolpyruvate-forming), EC 4.1.1.32
   H(+) + oxaloacetate + GTP <=> CO(2) + GDP(2-) + phosphoenolpyruvate  (intracellular)
   Genes: PCK1 or PCK2
   KEGG R00431

20. ITP:oxaloacetate carboxy-lyase (adding ITP; phosphoenolpyruvate-forming), EC 4.1.1.32, 4.1.1.49
   H(+) + CO(2) + phosphoenolpyruvate + IDP <=> ITP(3-) + oxaloacetate  (intracellular)
   Genes: PCK1 or PCK2
   KEGG R00726

21. (S)-Lactate:oxaloacetate oxidoreductase, EC 1.1.99.7
   pyruvate + (S)-malate <=> (S)-lactate + oxaloacetate  (intracellular)
   Genes: LDHC or LOC693802 or LDHAL6A or LDHA or LOC696854 or LOC696935 or LDHAL6B or LOC706110 or 716800 or 718082
   KEGG R01447

22. (S)-Lactate:NAD+ oxidoreductase, EC 1.1.1.27
   H(+) + NADH(2-) + pyruvate <=> (S)-lactate + NAD(+)  (intracellular)
   Genes: LDHC or LOC693802 or LDHAL6A or LDHA or LOC696854 or LOC696935 or LDHAL6B or LOC706110 or 716800 or 718082
   KEGG R00703

23. (S)-Lactate:ferricytochrome-c 2-oxidoreductase, EC 1.1.2.3
   2 H(+) + pyruvate + 2 ferrocytochrome c <=> (S)-lactate + 2 ferricytochrome c  (intracellular)
   Genes: LDHC or LOC693802 or LDHAL6A or LDHA or LOC696854 or LOC696935 or LDHAL6B or LOC706110 or 716800 or 718082
   KEGG R00196

24. (R)-Lactate:ferricytochrome-c 2-oxidoreductase, EC 1.1.2.4
   2 H(+) + pyruvate + 2 ferrocytochrome c <=> 2 ferricytochrome c + (R)-lactate  (intracellular)
   Genes: LDHD
   KEGG R00197

25. (R)-S-Lactoylglutathione hydrolase, EC 3.1.2.6
   H(+) + (R)-lactate + glutathione <=> (R)-S-lactoylglutathionate(1-) + H2O  (intracellular)
   Genes: HAGHL or HAGH
   KEGG R01736

26. (R)-S-Lactoylglutathione methylglyoxal-lyase (isomerizing), EC 4.4.1.5
   methylglyoxal + glutathione <=> (R)-S-lactoylglutathionate(1-)  (intracellular)
   Genes: GLO1
   KEGG R02530

27. (R)-Lactaldehyde:NAD+ oxidoreductase, EC 1.1.1.21, 1.1.1.78, 1.1.1.79
   H(+) + NADH(2-) + methylglyoxal <=> NAD(+) + (R)-lactaldehyde  (intracellular)
   Genes: GRHPR
   KEGG R02527

28. ATP:oxaloacetate carboxy-lyase (transphosphorylating;phosphoenolpyruvate-forming), EC 4.1.1.49
   CO(2) + ADP + phosphoenolpyruvate <=> ATP + oxaloacetate  (intracellular)
   Genes: PCK1 or PCK2
   KEGG R00341

29. phosphate:oxaloacetate carboxy-lyase (adding phosphate;phosphoenolpyruvate-forming), EC 4.1.1.31
   H(+) + oxaloacetate + phosphate <=> CO(2) + H2O + phosphoenolpyruvate  (intracellular)
   Genes: PCK1 or PCK2
   KEGG R00345

30. (S)-Malate:NADP+ oxidoreductase(oxaloacetate-decarboxylating), EC 1.1.1.38, 1.1.1.39, 1.1.1.40, 4.1.1.3
   CO(2) + pyruvate + NADPH <=> NADP(+) + (S)-malate  (intracellular)
   Genes: ME1 or ME3
   KEGG R00216

31. pyruvate:ferredoxin 2-oxidoreductase (CoA-acetylating), EC 1.2.7.-, 1.2.7.1
   H(+) + CO(2) + reduced ferredoxin + acetyl-CoA(4-) <=> CoA + oxidized ferredoxin + pyruvate  (intracellular)
   Genes: PDHA1 or PDHB or DLD or PDHA2 or DLAT or LOC713467 or PDHX or LOC719277
   KEGG R01196

32. ATP:pyruvate 2-O-phosphotransferase, EC 2.7.1.40
   pyruvate + ATP <=> H(+) + ADP + phosphoenolpyruvate  (intracellular)
   Genes: PKM or LOC710798 or PKLR or NME1 or NME2 or NME4 or NME7 or 707717 or NME6 or NME3
   KEGG R00200

33. NTP:pyruvate O2-phosphotransferase, EC 2.7.1.40
   pyruvate + ribonucleoside triphosphate <=> ribonucleoside diphosphate + phosphoenolpyruvate  (intracellular)
   Genes: PKM or LOC710798 or PKLR
   KEGG R02320

34. ATP:pyruvate,water phosphotransferase, EC 2.7.9.2
   H2O + pyruvate + ATP <=> 2 H(+) + AMP + phosphoenolpyruvate + phosphate  (intracellular)
   Genes: PKM or LOC710798 or PKLR
   KEGG R00199

35. Acetyl-CoA:formate C-acetyltransferase, EC 1.97.1.4, 2.3.1.54
   CoA + pyruvate <=> acetyl-CoA(4-) + formate  (intracellular)
   Genes: PDHA1 or PDHB or DLD or PDHA2 or DLAT or LOC713467 or PDHX or LOC719277
   KEGG R00212

36. oxaloacetate carboxy-lyase (pyruvate-forming), EC 1.1.1.38, 1.1.1.40, 4.1.1.-, 4.1.1.3
   H(+) + oxaloacetate <=> CO(2) + pyruvate  (intracellular)
   Genes: PC
   KEGG R00217, R00219

Subsystem: Pyruvate metabolism